Glyoxylate and dicarboxylate metabolism in an organism or community that the file does not name
Subsystem of Ochrobactrum_A_rhizosphaerae_MAG_02__testmultiplegenomes.RAST.fbamodel (TheMEMOLab/SalmonMicrobialGenomeAtlas_SMGA), a genome-scale metabolic model of an organism or community that the file does not name. It holds 14 reactions and 18 genes.
The model file names no subsystems; reactions are grouped by the subsystem or pathway that their identifiers have in BiGG, VMH, KEGG or MetaCyc, so a group may be only a fragment of its pathway.

reaction | equation | compartment | EC | gene rule | PMID
rxn02168_c0: (3R)-3-Hydroxybutanoyl-CoA hydro-lyase | (R)-3-Hydroxybutanoyl-CoA ⇌ H2O + Crotonyl-CoA | cytosol_0 | 4.2.1.55 | Ochrobactrum_A_rhizosphaerae_MAG_02__testmultiplegenomes.RAST.CDS.1107 or Ochrobactrum_A_rhizosphaerae_MAG_02__testmultiplegenomes.RAST.CDS.2893 | -
rxn00336_c0: isocitrate glyoxylate lyase succinate forming | Isocitrate → Succinate + Glyoxalate | cytosol_0 | 4.1.3.1 | Ochrobactrum_A_rhizosphaerae_MAG_02__testmultiplegenomes.RAST.CDS.3290 | -
rxn00324_c0: Glycolate:NADP+ oxidoreductase | NADPH + Glyoxalate + H+ → NADP + Glycolate | cytosol_0 | 1.1.1.26, 1.1.1.79 | Ochrobactrum_A_rhizosphaerae_MAG_02__testmultiplegenomes.RAST.CDS.2475 or Ochrobactrum_A_rhizosphaerae_MAG_02__testmultiplegenomes.RAST.CDS.2475 | -
rxn00333_c0: Glycolate oxygen 2 oxidoreductase | O2 + Glycolate → H2O2 + Glyoxalate | cytosol_0 | 1.1.3.15 | Ochrobactrum_A_rhizosphaerae_MAG_02__testmultiplegenomes.RAST.CDS.1017 | -
rxn00512_c0: Glycolate:NAD+ oxidoreductase | NADH + Glyoxalate + H+ → NAD + Glycolate | cytosol_0 | 1.1.1.26, 1.1.1.29, 1.1.99.14 | Ochrobactrum_A_rhizosphaerae_MAG_02__testmultiplegenomes.RAST.CDS.2475 | -
rxn00010_c0: glyoxylate carboxy lyase dimerizing tartronate semialdehyde forming | 2 Glyoxalate + H+ → CO2 + Tartronate semialdehyde | cytosol_0 | 4.1.1.47 | Ochrobactrum_A_rhizosphaerae_MAG_02__testmultiplegenomes.RAST.CDS.859 | -
rxn01280_c0: Glycerate NAD plus oxidoreductase | NAD + Glycerate ⇌ NADH + H+ + Tartronate semialdehyde | cytosol_0 | 1.1.1.60 | Ochrobactrum_A_rhizosphaerae_MAG_02__testmultiplegenomes.RAST.CDS.1815 or Ochrobactrum_A_rhizosphaerae_MAG_02__testmultiplegenomes.RAST.CDS.861 or Ochrobactrum_A_rhizosphaerae_MAG_02__testmultiplegenomes.RAST.CDS.1151 | -
rxn01015_c0: hydroxypyruvate aldose ketose isomerase | Hydroxypyruvate ⇌ Tartronate semialdehyde | cytosol_0 | 5.3.1.22 | Ochrobactrum_A_rhizosphaerae_MAG_02__testmultiplegenomes.RAST.CDS.860 | -
rxn01281_c0: Glycerate NADP plus oxidoreductase | NADP + Glycerate ⇌ NADPH + H+ + Tartronate semialdehyde | cytosol_0 | 1.1.1.60 | Ochrobactrum_A_rhizosphaerae_MAG_02__testmultiplegenomes.RAST.CDS.861 or Ochrobactrum_A_rhizosphaerae_MAG_02__testmultiplegenomes.RAST.CDS.1151 or Ochrobactrum_A_rhizosphaerae_MAG_02__testmultiplegenomes.RAST.CDS.1815 | -
rxn00328_c0: 4 hydroxy 2 oxoglutarate glyoxylate lyase pyruvate forming | 4-Hydroxy-2-oxoglutarate ⇌ Pyruvate + Glyoxalate | cytosol_0 | 4.1.3.16, 4.1.3.42 | (Ochrobactrum_A_rhizosphaerae_MAG_02__testmultiplegenomes.RAST.CDS.1073 or Ochrobactrum_A_rhizosphaerae_MAG_02__testmultiplegenomes.RAST.CDS.1904) and (Ochrobactrum_A_rhizosphaerae_MAG_02__testmultiplegenomes.RAST.CDS.1073 or Ochrobactrum_A_rhizosphaerae_MAG_02__testmultiplegenomes.RAST.CDS.1904) | -
rxn00006_c0: hydrogen-peroxide:hydrogen-peroxide oxidoreductase | 2 H2O + O2 → 2 H2O2 | cytosol_0 | 1.11.1.21, 1.11.1.6 | Ochrobactrum_A_rhizosphaerae_MAG_02__testmultiplegenomes.RAST.CDS.114 | -
rxn00691_c0: 10-Formyltetrahydrofolate amidohydrolase | H2O + 10-Formyltetrahydrofolate → Formate + H+ + Tetrahydrofolate | cytosol_0 | 3.5.1.10 | Ochrobactrum_A_rhizosphaerae_MAG_02__testmultiplegenomes.RAST.CDS.3791 or Ochrobactrum_A_rhizosphaerae_MAG_02__testmultiplegenomes.RAST.CDS.1595 | -
rxn00371_c0: Formate:NAD+ oxidoreductase | NAD + Formate → NADH + CO2 | cytosol_0 | 1.17.1.9, 1.2.1.2 | Ochrobactrum_A_rhizosphaerae_MAG_02__testmultiplegenomes.RAST.CDS.3785 | -
rxn00980_c0: 2-Phosphoglycolate phosphohydrolase | H2O + 2-Phosphoglycolate → Phosphate + Glycolate | cytosol_0 | 3.1.3.18 | Ochrobactrum_A_rhizosphaerae_MAG_02__testmultiplegenomes.RAST.CDS.1273 or Ochrobactrum_A_rhizosphaerae_MAG_02__testmultiplegenomes.RAST.CDS.1188 | -